benzoyl-CoA biosynthesis in Enterobacter hormaechei
Subsystem of Enterobacter-Hormaechei (paromita98/RECONSTRUCTION-OF-GENOME-SCALE-METABOLIC-MODEL), a genome-scale metabolic model of Enterobacter hormaechei. It holds 60 reactions and 4 genes.

1. Succinyl-CoA:acetyl-CoA C-acyltransferase (rxn00598_c0), EC 2.3.1.16
   CoA + 3-Oxoadipyl-CoA => Acetyl-CoA + Succinyl-CoA  (cytosol)
   Genes: NZ_CP035385_1_2227437_2228636 or NZ_CP035385_1_3798799_3797633
   KEGG R00829; MetaNetX MNXR94967

2. acetyl-CoA:propanoyl-CoA 2-C-acetyltransferase (rxn00676_c0), EC 2.3.1.16
   Acetyl-CoA + Propionyl-CoA <=> CoA + 2-Methylacetoacetyl-CoA  (cytosol)
   Genes: NZ_CP035385_1_2227437_2228636 or NZ_CP035385_1_3798799_3797633
   KEGG R00927; MetaNetX MNXR95195

3. butanoyl-CoA:acetyl-CoA C-butanoyltransferase (rxn00874_c0), EC 2.3.1.16, 2.3.1.9
   Acetyl-CoA + Butyryl-CoA <=> CoA + 3-Oxohexanoyl-CoA  (cytosol)
   Genes: NZ_CP035385_1_2227437_2228636 or NZ_CP035385_1_3798799_3797633
   KEGG R01177; MetaNetX MNXR95196

4. (S)-Hydroxyhexanoyl-CoA:NAD+ oxidoreductase (rxn03249_c0), EC 1.1.1.35
   NAD + (S)-Hydroxyhexanoyl-CoA <=> H+ + NADH + 3-Oxohexanoyl-CoA  (cytosol)
   Genes: NZ_CP035385_1_3338516_3336381 or NZ_CP035385_1_4609742_4611928
   KEGG R04748; MetaNetX MNXR100543

5. Octanoyl-CoA:acetyl-CoA C-acyltransferase (rxn02680_c0), EC 2.3.1.16
   Acetyl-CoA + Octanoyl-CoA <=> CoA + 3-Oxodecanoyl-CoA  (cytosol)
   Genes: NZ_CP035385_1_2227437_2228636 or NZ_CP035385_1_3798799_3797633
   KEGG R03778; MetaNetX MNXR95198

6. (S)-Hydroxydecanoyl-CoA:NAD+ oxidoreductase (rxn03244_c0), EC 1.1.1.35
   NAD + (S)-Hydroxydecanoyl-CoA <=> H+ + NADH + 3-Oxodecanoyl-CoA  (cytosol)
   Genes: NZ_CP035385_1_3338516_3336381 or NZ_CP035385_1_4609742_4611928
   KEGG R04743; MetaNetX MNXR100545

7. myristoyl-CoA:acetylCoA C-myristoyltransferase (rxn02804_c0), EC 2.3.1.16
   Acetyl-CoA + Myristoyl-CoA <=> CoA + 3-Oxopalmitoyl-CoA  (cytosol)
   Genes: NZ_CP035385_1_2227437_2228636 or NZ_CP035385_1_3798799_3797633
   KEGG R03991; MetaNetX MNXR95203

8. (S)-3-Hydroxyhexadecanoyl-CoA:NAD+ oxidoreductase (rxn03239_c0), EC 1.1.1.35
   NAD + (S)-3-Hydroxyhexadecanoyl-CoA <=> H+ + NADH + 3-Oxopalmitoyl-CoA  (cytosol)
   Genes: NZ_CP035385_1_3338516_3336381 or NZ_CP035385_1_4609742_4611928
   KEGG R04737; MetaNetX MNXR100548

9. Decanoyl-CoA:acetyl-CoA C-acyltransferase (rxn03243_c0), EC 2.3.1.16
   Acetyl-CoA + Decanoyl-CoA <=> CoA + 3-Oxododecanoyl-CoA  (cytosol)
   Genes: NZ_CP035385_1_2227437_2228636 or NZ_CP035385_1_3798799_3797633
   KEGG R04742; MetaNetX MNXR95200

10. (S)-3-Hydroxydodecanoyl-CoA:NAD+ oxidoreductase (rxn03242_c0), EC 1.1.1.35
   NAD + (S)-3-Hydroxydodecanoyl-CoA <=> H+ + NADH + 3-Oxododecanoyl-CoA  (cytosol)
   Genes: NZ_CP035385_1_3338516_3336381 or NZ_CP035385_1_4609742_4611928
   KEGG R04741; MetaNetX MNXR100546

11. Hexanoyl-CoA:acetyl-CoA C-acyltransferase (rxn03248_c0), EC 2.3.1.16
   Acetyl-CoA + Hexanoyl-CoA <=> CoA + 3-Oxooctanoyl-CoA  (cytosol)
   Genes: NZ_CP035385_1_2227437_2228636 or NZ_CP035385_1_3798799_3797633
   KEGG R04747; MetaNetX MNXR109092

12. (S)-Hydroxyoctanoyl-CoA:NAD+ oxidoreductase (rxn03246_c0), EC 1.1.1.35
   NAD + (S)-Hydroxyoctanoyl-CoA <=> H+ + NADH + 3-Oxooctanoyl-CoA  (cytosol)
   Genes: NZ_CP035385_1_3338516_3336381 or NZ_CP035385_1_4609742_4611928
   KEGG R04745; MetaNetX MNXR100544

13. rxn03796 (rxn03796_c0), EC 2.3.1.16
   CoA + Benzoyl acetyl-CoA <=> H+ + Acetyl-CoA + Benzoyl-CoA  (cytosol)
   Genes: NZ_CP035385_1_2227437_2228636 or NZ_CP035385_1_3798799_3797633
   KEGG R05506; MetaNetX MNXR109642

14. Acyl-CoA:acetyl-CoA C-acyltransferase (rxn05831_c0), EC 2.3.1.16
   Acetyl-CoA + Acyl-CoA <=> CoA + 3-Oxoacyl-CoA  (cytosol)
   Genes: NZ_CP035385_1_2227437_2228636 or NZ_CP035385_1_3798799_3797633
   KEGG R00391; MetaNetX MNXR100928

15. (3S)-3-Hydroxyacyl-CoA:NAD+ oxidoreductase (rxn06037_c0), EC 1.1.1.35
   NAD + (S)-3-Hydroxyacyl-CoA <=> H+ + NADH + 3-Oxoacyl-CoA  (cytosol)
   Genes: NZ_CP035385_1_3338516_3336381 or NZ_CP035385_1_4609742_4611928
   KEGG R01778; MetaNetX MNXR100551

16. Lauroyl-CoA:acetyl-CoA C-acyltransferase (rxn06510_c0), EC 2.3.1.16
   Acetyl-CoA + Lauroyl-CoA <=> CoA + 3-Oxotetradecanoyl-CoA  (cytosol)
   Genes: NZ_CP035385_1_2227437_2228636 or NZ_CP035385_1_3798799_3797633
   KEGG R03858; MetaNetX MNXR95201

17. (S)-3-Hydroxytetradecanoyl-CoA:NAD+ oxidoreductase (rxn06777_c0), EC 1.1.1.35
   H+ + NADH + 3-Oxotetradecanoyl-CoA => NAD + (S)-3-Hydroxytetradecanoyl-CoA  (cytosol)
   Genes: NZ_CP035385_1_3338516_3336381 or NZ_CP035385_1_4609742_4611928
   KEGG R04739; MetaNetX MNXR100547

18. (S)-3-Hydroxytetradecanoyl-CoA hydro-lyase (rxn03241_c0), EC 4.2.1.17
   (S)-3-Hydroxytetradecanoyl-CoA <=> H2O + (2E)-Tetradecenoyl-CoA  (cytosol)
   Genes: NZ_CP035385_1_3338516_3336381 or NZ_CP035385_1_4609742_4611928
   KEGG R04740; MetaNetX MNXR97891

19. rxn07681 (rxn07681_c0), EC 2.3.1.16
   Acetyl-CoA + OPC6-CoA <=> CoA + 3-Oxo-OPC8-CoA  (cytosol)
   Genes: NZ_CP035385_1_2227437_2228636 or NZ_CP035385_1_3798799_3797633
   KEGG R07891; MetaNetX MNXR111474

20. rxn07680 (rxn07680_c0), EC 1.1.1.35
   NAD + 3-Hydroxy-OPC8-CoA <=> H+ + NADH + 3-Oxo-OPC8-CoA  (cytosol)
   Genes: NZ_CP035385_1_3338516_3336381 or NZ_CP035385_1_4609742_4611928
   KEGG R07890; MetaNetX MNXR111473

21. rxn07685 (rxn07685_c0), EC 2.3.1.16
   Acetyl-CoA + OPC4-CoA <=> CoA + 3-Oxo-OPC6-CoA  (cytosol)
   Genes: NZ_CP035385_1_2227437_2228636 or NZ_CP035385_1_3798799_3797633
   KEGG R07895; MetaNetX MNXR111478

22. rxn07684 (rxn07684_c0), EC 1.1.1.35
   NAD + 3-Hydroxy-OPC6-CoA <=> H+ + NADH + 3-Oxo-OPC6-CoA  (cytosol)
   Genes: NZ_CP035385_1_3338516_3336381 or NZ_CP035385_1_4609742_4611928
   KEGG R07894; MetaNetX MNXR111477

23. rxn07689 (rxn07689_c0), EC 2.3.1.16
   Acetyl-CoA + (+)-7-Isojasmonic acid CoA <=> CoA + 3-Oxo-OPC4-CoA  (cytosol)
   Genes: NZ_CP035385_1_2227437_2228636 or NZ_CP035385_1_3798799_3797633
   KEGG R07899; MetaNetX MNXR111482

24. rxn07688 (rxn07688_c0), EC 1.1.1.35
   NAD + 3-Hydroxy-OPC4-CoA <=> H+ + NADH + 3-Oxo-OPC4-CoA  (cytosol)
   Genes: NZ_CP035385_1_3338516_3336381 or NZ_CP035385_1_4609742_4611928
   KEGG R07898; MetaNetX MNXR111481

25. rxn07727 (rxn07727_c0), EC 2.3.1.16
   Acetyl-CoA + (4Z,7Z,10Z,13Z,16Z,19Z)-Docosahexaenoyl-CoA <=> CoA + (6Z,9Z,12Z,15Z,18Z,21Z)-3-Oxotetracosahexa-6,9,12,15,18,21-enoyl-CoA  (cytosol)
   Genes: NZ_CP035385_1_2227437_2228636 or NZ_CP035385_1_3798799_3797633
   KEGG R07937; MetaNetX MNXR111520

26. rxn07743 (rxn07743_c0), EC 2.3.1.16
   Acetyl-CoA + (4Z,7Z,10Z,13Z,16Z)-Docosapentaenoyl-CoA <=> CoA + (6Z,9Z,12Z,15Z,18Z)-3-Oxotetracosapenta-6,9,12,15,18-enoyl-CoA  (cytosol)
   Genes: NZ_CP035385_1_2227437_2228636 or NZ_CP035385_1_3798799_3797633
   KEGG R07953; MetaNetX MNXR111536

27. 7-methyl-3-oxo-6-octenoyl-CoA:acetyl-CoA C-acyltransferase (rxn07880_c0), EC 2.3.1.16
   CoA + 7-Methyl-3-oxo-6-octenoyl-CoA <=> Acetyl-CoA + 5-Methylhex-4-enoyl-CoA  (cytosol)
   Genes: NZ_CP035385_1_2227437_2228636 or NZ_CP035385_1_3798799_3797633
   KEGG R08091; MetaNetX MNXR111670

28. 3-methylcrotonyl-CoA:acetyl-CoA C-acyltransferase (rxn07884_c0), EC 2.3.1.16
   CoA + 5-Methyl-3-oxo-4-hexenoyl-CoA <=> H+ + Acetyl-CoA + Dimethylacryloyl-CoA  (cytosol)
   Genes: NZ_CP035385_1_2227437_2228636 or NZ_CP035385_1_3798799_3797633
   KEGG R08095; MetaNetX MNXR111674

29. 3-Hydroxyisopentyl-CoA hydro-lyase (rxn02888_c0), EC 4.2.1.17
   3-Hydroxyisovaleryl-CoA <=> H2O + H+ + Dimethylacryloyl-CoA  (cytosol)
   Genes: NZ_CP035385_1_3338516_3336381 or NZ_CP035385_1_4609742_4611928
   KEGG R04137; MetaNetX MNXR97882

30. (S)-3-Hydroxybutanoyl-CoA:NAD+ oxidoreductase (rxn01451_c0), EC 1.1.1.35
   NAD + (S)-3-Hydroxybutyryl-CoA <=> H+ + NADH + Acetoacetyl-CoA  (cytosol)
   Genes: NZ_CP035385_1_3338516_3336381 or NZ_CP035385_1_4609742_4611928
   KEGG R01975; MetaNetX MNXR100541

31. 3-Hydroxypropionyl-CoA hydro-lyase (rxn02181_c0), EC 4.2.1.17
   3-Hydroxypropanoyl-CoA <=> H2O + Acrylyl-CoA  (cytosol)
   Genes: NZ_CP035385_1_3338516_3336381 or NZ_CP035385_1_4609742_4611928
   KEGG R03045; MetaNetX MNXR100691

32. (S)-3-Hydroxydodecanoyl-CoA hydro-lyase (rxn02911_c0), EC 4.2.1.17
   (S)-3-Hydroxydodecanoyl-CoA <=> H2O + (2E)-Dodecenoyl-CoA  (cytosol)
   Genes: NZ_CP035385_1_3338516_3336381 or NZ_CP035385_1_4609742_4611928
   KEGG R04170; MetaNetX MNXR97890

33. (2S,3S)-3-Hydroxy-2-methylbutanoyl-CoA hydro-liase (rxn02934_c0), EC 4.2.1.17
   2-methyl-3-hydroxy-butyryl-CoA <=> H2O + Tiglyl-CoA  (cytosol)
   Genes: NZ_CP035385_1_3338516_3336381 or NZ_CP035385_1_4609742_4611928
   KEGG R04204; MetaNetX MNXR97894

34. Enoyl-CoA-hydratase-1 (rxn13450_c0), EC 4.2.1.17
   H2O + H+ + Tiglyl-CoA <=> 3-Hydroxy-2-methyl-butyryl-CoA  (cytosol)
   Genes: NZ_CP035385_1_3338516_3336381 or NZ_CP035385_1_4609742_4611928

35. (S)-3-Hydroxyisobutyryl-CoA hydro-lyase (rxn02949_c0), EC 4.2.1.17
   H2O + Methacrylyl-CoA <=> (S)-3-Hydroxyisobutyryl-CoA  (cytosol)
   Genes: NZ_CP035385_1_3338516_3336381 or NZ_CP035385_1_4609742_4611928
   MetaNetX MNXR97885

36. (S)-3-Hydroxyhexadecanoyl-CoA hydro-lyase (rxn03240_c0), EC 4.2.1.17
   (S)-3-Hydroxyhexadecanoyl-CoA <=> H2O + (2E)-Hexadecenoyl-CoA  (cytosol)
   Genes: NZ_CP035385_1_3338516_3336381 or NZ_CP035385_1_4609742_4611928
   KEGG R04738; MetaNetX MNXR97892

37. (S)-Hydroxydecanoyl-CoA hydro-lyase (rxn03245_c0), EC 4.2.1.17
   (S)-Hydroxydecanoyl-CoA <=> H2O + (2E)-Decenoyl-CoA  (cytosol)
   Genes: NZ_CP035385_1_3338516_3336381 or NZ_CP035385_1_4609742_4611928
   KEGG R04744; MetaNetX MNXR97889

38. (S)-Hydroxyoctanoyl-CoA hydro-lyase (rxn03247_c0), EC 4.2.1.17
   (S)-Hydroxyoctanoyl-CoA <=> H2O + (2E)-Octenoyl-CoA  (cytosol)
   Genes: NZ_CP035385_1_3338516_3336381 or NZ_CP035385_1_4609742_4611928
   KEGG R04746; MetaNetX MNXR97888

39. (S)-Hydroxyhexanoyl-CoA hydro-lyase (rxn03250_c0), EC 4.2.1.17
   (S)-Hydroxyhexanoyl-CoA <=> H2O + (2E)-Hexenoyl-CoA  (cytosol)
   Genes: NZ_CP035385_1_3338516_3336381 or NZ_CP035385_1_4609742_4611928
   KEGG R04749; MetaNetX MNXR97886

40. 3alpha,7alpha,24-trihydroxy-5beta-cholestanoyl-CoA:NAD+ oxidoreductase (rxn03287_c0), EC 1.1.1.35
   NAD + 3alpha,7alpha,24-Trihydroxy-5beta-cholestanoyl-CoA <=> H+ + NADH + 3alpha,7alpha-Dihydroxy-5beta-24-oxocholestanoyl-CoA  (cytosol)
   Genes: NZ_CP035385_1_3338516_3336381 or NZ_CP035385_1_4609742_4611928
   KEGG R04810; MetaNetX MNXR109134

41. acetyl-CoA C-acyltransferase, putative / 3-ketoacyl-CoA thiolase, putative (rxn03288_c0), EC 2.3.1.16
   CoA + 3alpha,7alpha-Dihydroxy-5beta-24-oxocholestanoyl-CoA => Propionyl-CoA + Chenodeoxyglycocholoyl-CoA  (cytosol)
   Genes: NZ_CP035385_1_2227437_2228636 or NZ_CP035385_1_3798799_3797633

42. 3alpha,7alpha,12alpha,24-tetrahydroxy-5beta-cholestanoyl-CoA:NAD+ oxidoreductase (rxn03289_c0), EC 1.1.1.35
   NAD + 3alpha,7alpha,12alpha,24-Tetrahydroxy-5beta-cholestanoyl-CoA <=> H+ + NADH + 3alpha,7alpha,12alpha-Trihydroxy-5beta-24-oxocholestanoyl-CoA  (cytosol)
   Genes: NZ_CP035385_1_3338516_3336381 or NZ_CP035385_1_4609742_4611928
   KEGG R04812; MetaNetX MNXR109136

43. 3alpha,7alpha,12alpha,24-tetrahydroxy-5beta-cholestanoyl-CoA:NAD+ oxidoreductase (rxn15495_c0), EC 1.1.1.35
   NAD + (24R,25R)-3alpha,7alpha,12alpha,24-Tetrahydroxy-5beta-cholestan-26- oyl-CoA <=> H+ + NADH + 3alpha,7alpha,12alpha-Trihydroxy-5beta-24-oxocholestanoyl-CoA  (cytosol)
   Genes: NZ_CP035385_1_3338516_3336381 or NZ_CP035385_1_4609742_4611928

44. (3S)-3-Hydroxyacyl-CoA:NAD+ oxidoreductase (rxn03860_c0), EC 1.1.1.35
   NAD + (Hydroxymethylphenyl)succinyl-CoA <=> H+ + NADH + Benzoylsuccinyl-CoA  (cytosol)
   Genes: NZ_CP035385_1_3338516_3336381 or NZ_CP035385_1_4609742_4611928
   KEGG R05575; MetaNetX MNXR109693

45. cis-2-Methyl-5-isopropylhexa-2,5-dienoyl-CoA hydro-lyase (rxn04274_c0), EC 4.2.1.17
   H2O + cis-2-Methyl-5-isopropylhexa-2,5-dienoyl-CoA <=> 3-Hydroxy-2,6-dimethyl-5-methylene-heptanoyl-CoA  (cytosol)
   Genes: NZ_CP035385_1_3338516_3336381 or NZ_CP035385_1_4609742_4611928
   KEGG R06411; MetaNetX MNXR110228

46. trans-2-Methyl-5-isopropylhexa-2,5-dienoyl-CoA hydro-lyase (rxn04275_c0), EC 4.2.1.17
   H2O + trans-2-Methyl-5-isopropylhexa-2,5-dienoyl-CoA <=> 3-Hydroxy-2,6-dimethyl-5-methylene-heptanoyl-CoA  (cytosol)
   Genes: NZ_CP035385_1_3338516_3336381 or NZ_CP035385_1_4609742_4611928
   KEGG R06412; MetaNetX MNXR110229

47. (S)-3-hydroxyacyl-CoA:NAD+ oxidoreductase (rxn04750_c0), EC 1.1.1.35
   H+ + NADH + 3-Oxoadipyl-CoA => NAD + (3S)-3-Hydroxyadipyl-CoA  (cytosol)
   Genes: NZ_CP035385_1_3338516_3336381 or NZ_CP035385_1_4609742_4611928
   KEGG R06941; MetaNetX MNXR100555

48. (3S)-3-hydroxyacyl-CoA hydro-lyase (rxn04751_c0), EC 4.2.1.17
   H2O + 5-Carboxy-2-pentenoyl-CoA <=> H+ + (3S)-3-Hydroxyadipyl-CoA  (cytosol)
   Genes: NZ_CP035385_1_3338516_3336381 or NZ_CP035385_1_4609742_4611928
   MetaNetX MNXR110666

49. (3S)-3-Hydroxyacyl-CoA hydro-lyase (rxn06216_c0), EC 4.2.1.17
   (S)-3-Hydroxyacyl-CoA <=> H2O + trans-2-Enoyl-CoA  (cytosol)
   Genes: NZ_CP035385_1_3338516_3336381 or NZ_CP035385_1_4609742_4611928
   KEGG R02685; MetaNetX MNXR107667

50. (3R)-3-Hydroxyacyl-CoA hydro-lyase (rxn06347_c0), EC 4.2.1.17
   (R)-3-Hydroxyacyl-CoA <=> H2O + cis-2,3-Dehydroacyl-CoA  (cytosol)
   Genes: NZ_CP035385_1_3338516_3336381 or NZ_CP035385_1_4609742_4611928
   KEGG R03224; MetaNetX MNXR108030

51. rxn07679 (rxn07679_c0), EC 4.2.1.17
   3-Hydroxy-OPC8-CoA <=> H2O + trans-2-Enoyl-OPC8-CoA  (cytosol)
   Genes: NZ_CP035385_1_3338516_3336381 or NZ_CP035385_1_4609742_4611928
   KEGG R07889; MetaNetX MNXR111472

52. rxn07683 (rxn07683_c0), EC 4.2.1.17
   3-Hydroxy-OPC6-CoA <=> H2O + trans-2-Enoyl-OPC6-CoA  (cytosol)
   Genes: NZ_CP035385_1_3338516_3336381 or NZ_CP035385_1_4609742_4611928
   KEGG R07893; MetaNetX MNXR111476

53. rxn07687 (rxn07687_c0), EC 4.2.1.17
   3-Hydroxy-OPC4-CoA <=> H2O + trans-2-Enoyl-OPC4-CoA  (cytosol)
   Genes: NZ_CP035385_1_3338516_3336381 or NZ_CP035385_1_4609742_4611928
   KEGG R07897; MetaNetX MNXR111480

54. 3-hydroxy-5-methylhex-4-enoyl-CoA hydro-lyase (rxn07882_c0), EC 4.2.1.17
   H2O + (2E)-5-Methylhexa-2,4-dienoyl-CoA <=> 3-Hydroxy-5-methylhex-4-enoyl-CoA  (cytosol)
   Genes: NZ_CP035385_1_3338516_3336381 or NZ_CP035385_1_4609742_4611928
   KEGG R08093; MetaNetX MNXR111672

55. 3-hydroxy-5-methylhex-4-enoyl-CoA:NAD+ oxidoreductase (rxn07883_c0), EC 1.1.1.35
   NAD + 3-Hydroxy-5-methylhex-4-enoyl-CoA <=> H+ + NADH + 5-Methyl-3-oxo-4-hexenoyl-CoA  (cytosol)
   Genes: NZ_CP035385_1_3338516_3336381 or NZ_CP035385_1_4609742_4611928
   KEGG R08094; MetaNetX MNXR111673

56. 3-hydroxyacyl-CoA dehydratase (3-hydroxyoctadecanoyl-CoA) (rxn08413_c0), EC 4.2.1.17
   (S)-3-Hydroxyoctadecanoyl-CoA <=> H2O + (2E)-Octadecenoyl-CoA  (cytosol)
   Genes: NZ_CP035385_1_3338516_3336381 or NZ_CP035385_1_4609742_4611928

57. 3-hydroxyacyl-CoA dehydrogenase (3-oxooctadecanoyl-CoA) (rxn08700_c0), EC 1.1.1.35
   NAD + (S)-3-Hydroxyoctadecanoyl-CoA => H+ + NADH + 3-Oxostearoyl-CoA  (cytosol)
   Genes: NZ_CP035385_1_3338516_3336381 or NZ_CP035385_1_4609742_4611928

58. 3-ketoacyl-CoA thiolase (rxn08767_c0), EC 2.3.1.16
   CoA + 3-Oxostearoyl-CoA => H+ + Acetyl-CoA + Palmitoyl-CoA  (cytosol)
   Genes: NZ_CP035385_1_2227437_2228636 or NZ_CP035385_1_3798799_3797633

59. Enoyl-CoA hydratase (rxn11152_c0), EC 4.2.1.17
   H2O + H+ + Methacrylyl-CoA <=> 3-Hydroxyisobutyryl-CoA  (cytosol)
   Genes: NZ_CP035385_1_3338516_3336381 or NZ_CP035385_1_4609742_4611928

60. 3-Hydroxy-2-methylpropanoate:NAD+ oxidoreductase (rxn15510_c0), EC 1.1.1.35
   NAD + (2R)-3-hydroxy-2-methylpropanoate <=> H+ + NADH + (2S)-2-methyl-3-oxopropanoate  (cytosol)
   Genes: NZ_CP035385_1_3338516_3336381 or NZ_CP035385_1_4609742_4611928

Genes: NZ_CP035385_1_2227437_2228636, NZ_CP035385_1_3798799_3797633, NZ_CP035385_1_3338516_3336381, NZ_CP035385_1_4609742_4611928